Holdemania_filiformis_VPI_J1_31B_1_DSM_12042 (TobyL98/RP2_gutFBA): Tyrosine metabolism
Organism: Holdemania filiformis
4 reactions and 2 genes.

- Nicotinamide adenine dinucleotide + L-Arogenate ⇌ carbon dioxide + Nicotinamide adenine dinucleotide - reduced + L-tyrosine in the cytosol. Arogenate dehydrogenase (NAD+), encoded by 545696.5.peg.1251.
- 2-Oxoglutarate + L-tyrosine ⇌ L-glutamate(1-) + 3-(4-hydroxyphenyl)pyruvate in the cytosol. tyrosine transaminase (EC 2.6.1.1, 2.6.1.5, 2.6.1.57), encoded by 545696.5.peg.2196.
- Nicotinamide adenine dinucleotide + Prephenate → carbon dioxide + Nicotinamide adenine dinucleotide - reduced + 3-(4-hydroxyphenyl)pyruvate in the cytosol. prephenate dehydrogenase (EC 1.3.1.12), encoded by 545696.5.peg.1251.
- Nicotinamide adenine dinucleotide phosphate + Prephenate → Nicotinamide adenine dinucleotide phosphate - reduced + carbon dioxide + 3-(4-hydroxyphenyl)pyruvate in the cytosol. PrephenateNADP+ oxidoreductase(decarboxylating) (EC 1.3.1.13), encoded by 545696.5.peg.1251.